ROS detoxification in Acinetobacter baumannii AC30
Subsystem of AGORA2 Acinetobacter baumannii AC30, a genome-scale metabolic model of Acinetobacter baumannii AC30, version 2.01. It holds 3 reactions and 9 genes.

1. Superoxide Dismutase (SPODM), EC 1.15.1.1
   2 H+ + 2 superoxide -> Hydrogen peroxide + O2  (cytosol)
   Genes: Acinetobacter_baumannii_AC30__.RAST.CDS.1292 or Acinetobacter_baumannii_AC30__.RAST.CDS.1828
   KEGG R00275; MetaNetX MNXR104498

2. hydrogen peroxide reductase (thioredoxin) (THIORDXi), EC 1.11.1.7
   Hydrogen peroxide + Reduced thioredoxin -> 2 H2O + Oxidized thioredoxin  (cytosol)
   Genes: Acinetobacter_baumannii_AC30__.RAST.CDS.2059 or Acinetobacter_baumannii_AC30__.RAST.CDS.2136
   MetaNetX MNXR84323

3. Hydrogen-Peroxide:Hydrogen-Peroxide Oxidoreductase Ec:1.11.1.6 (r0010)
   2 Hydrogen peroxide -> 2 H2O + O2  (cytosol)
   Genes: Acinetobacter_baumannii_AC30__.RAST.CDS.1648 or Acinetobacter_baumannii_AC30__.RAST.CDS.2499 or Acinetobacter_baumannii_AC30__.RAST.CDS.1580 or Acinetobacter_baumannii_AC30__.RAST.CDS.3356 or Acinetobacter_baumannii_AC30__.RAST.CDS.488
   MetaNetX MNXR1045

Genes: Acinetobacter_baumannii_AC30__.RAST.CDS.1292, Acinetobacter_baumannii_AC30__.RAST.CDS.1828, Acinetobacter_baumannii_AC30__.RAST.CDS.2059, Acinetobacter_baumannii_AC30__.RAST.CDS.2136, Acinetobacter_baumannii_AC30__.RAST.CDS.1648, Acinetobacter_baumannii_AC30__.RAST.CDS.2499, Acinetobacter_baumannii_AC30__.RAST.CDS.1580, Acinetobacter_baumannii_AC30__.RAST.CDS.3356, Acinetobacter_baumannii_AC30__.RAST.CDS.488